Sulfur cycle - Escherichia coli O78:H11:K80 H10407 (ETEC)
KEGG pathway elh01320
Organism: Escherichia coli O78:H11:K80 H10407 (ETEC) (Prokaryotes > Bacteria > Enterobacteria > Escherichia)
Genes are placed on KEGG's reference pathway by orthology. The organism may not use every step.
Class: Pathway map

## Assimilatory sulfate reduction, sulfate => H2S (module M00176, complete in this genome)
Step 1: Sulfate => Adenylyl sulfate. ATP + Sulfate <=> Diphosphate + Adenylyl sulfate (R00529, EC 2.7.7.4). Catalysed by sulfate adenylyltransferase subunit 1: ETEC_2942; sulfate adenylyltransferase subunit 2: ETEC_2943.
Step 2: Adenylyl sulfate => 3'-Phosphoadenylyl sulfate. ATP + Adenylyl sulfate <=> ADP + 3'-Phosphoadenylyl sulfate (R00509, EC 2.7.1.25). Catalysed by adenylylsulfate kinase: ETEC_2941.
Step 3: 3'-Phosphoadenylyl sulfate => Sulfite. Thioredoxin + 3'-Phosphoadenylyl sulfate <=> Thioredoxin disulfide + Sulfite + Adenosine 3',5'-bisphosphate (R02021, EC 1.8.4.8). Catalysed by phosphoadenosine phosphosulfate reductase: ETEC_2955.
Step 4: Sulfite => Hydrogen sulfide. Hydrogen sulfide + 3 NADP+ + 3 H2O <=> Sulfite + 3 NADPH + 3 H+ (R00858, EC 1.8.1.2). Catalysed by sulfite reductase (NADPH) flavoprotein alpha-component: ETEC_2957; sulfite reductase (NADPH) hemoprotein beta-component: ETEC_2956.

## Further reactions
Hydrogen sulfide => L-Cysteine. O-Acetyl-L-serine + Hydrogen sulfide <=> L-Cysteine + Acetate (R00897, EC 2.5.1.47). Catalysed by cysteine synthase: ETEC_2527.

## Modules complete in this genome
Cysteine biosynthesis, serine => cysteine (M00021)
Assimilatory sulfate reduction, sulfate => H2S (M00176)
